One subsystem of KBase model GCF_001518815.1, a genome-scale metabolic model of Pseudomonas oryzihabitans: 4 reactions and 4 genes.
The model file names no subsystems; reactions are grouped by the subsystem or pathway that their identifiers have in BiGG, VMH, KEGG or MetaCyc, so a group may be only a fragment of its pathway.

1. Glycolate oxidase
   Glycolate + Ubiquinone-8 ⇌ Glyoxalate + Ubiquinol-8  (cytosol)
   Genes: APT59_RS21230 and APT59_RS21235 and APT59_RS21240

2. Glycolate oxidase
   Glycolate + Menaquinone 8 → Glyoxalate + Menaquinol 8  (cytosol)
   Genes: APT59_RS21230 and APT59_RS21235 and APT59_RS21240

3. Glycolate oxidase
   Glycolate + 2-Demethylmenaquinone 8 → Glyoxalate + 2-Demethylmenaquinol 8  (cytosol)
   Genes: APT59_RS21230 and APT59_RS21235 and APT59_RS21240

4. Amylomaltase (maltohexaose), EC 2.4.1.25
   Maltose + Maltohexaose ⇌ D-Glucose + Maltoheptaose  (cytosol)
   Genes: APT59_RS10400

Genes: APT59_RS21230, APT59_RS21235, APT59_RS21240, APT59_RS10400

Subsystem: Alternate Carbon Metabolism